Calvin-Benson-Bassham cycle in Acutalibacter muris
Subsystem of KB18 (AGStecher/OMM12-Resource), a genome-scale metabolic model of Acutalibacter muris. It holds 7 reactions and 4 genes.

1. D-fructose-1,6-bisphosphate D-glyceraldehyde-3-phosphate-lyase (glycerone-phosphate-forming) (rxn00786_c0), EC 4.1.2.13, 4.1.2.7
   D-fructose-1,6-bisphosphate ⇌ Glycerone-phosphate + Glyceraldehyde3-phosphate  (cytosol)
   Genes: QQR30528_1
   KEGG R01068; MetaNetX MNXR99459

2. D-glyceraldehyde-3-phosphate aldose-ketose-isomerase (rxn00747_c0), EC 5.3.1.1
   Glyceraldehyde3-phosphate ⇌ Glycerone-phosphate  (cytosol)
   Genes: QQR29238_1
   KEGG R01015; MetaNetX MNXR104918

3. Sedoheptulose 1,7-bisphosphate D-glyceraldehyde-3-phosphate-lyase (rxn01334_c0), EC 4.1.2.13, 4.1.2.7
   Sedoheptulose 1,7-bisphosphate ⇌ Glycerone-phosphate + D-Erythrose4-phosphate  (cytosol)
   Genes: QQR30528_1
   KEGG R01829; MetaNetX MNXR99461

4. D-Fructose 1-phosphate D-glyceraldehyde-3-phosphate-lyase (rxn01870_c0), EC 4.1.2.13, 4.1.2.7
   D-fructose-1-phosphate ⇌ Glycerone-phosphate + D-Glyceraldehyde  (cytosol)
   Genes: QQR30528_1
   KEGG R02568; MetaNetX MNXR99460

5. beta-D-fructose-1,6-bisphosphate D-glyceraldehyde-3-phosphate-lyase (glycerone-phosphate-forming) (rxn15116_c0), EC 4.1.2.13, 4.1.2.7
   1,6-di-O-phosphonato-beta-D-fructofuranose ⇌ Glycerone-phosphate + Glyceraldehyde3-phosphate  (cytosol)
   Genes: QQR30528_1

6. ATP:3-phospho-D-glycerate 1-phosphotransferase (rxn01100_c0), EC 2.7.2.3
   ATP + 3-Phosphoglycerate ⇌ ADP + 1,3-Bisphospho-D-glycerate  (cytosol)
   Genes: QQR32111_1
   KEGG R01512; MetaNetX MNXR102538

7. D-Glyceraldehyde-3-phosphate:NADP+ oxidoreductase(phosphorylating) (rxn00782_c0), EC 1.2.1.13
   H+ + NADPH + 1,3-Bisphospho-D-glycerate → Phosphate + NADP + Glyceraldehyde3-phosphate  (cytosol)
   Genes: QQR30884_1
   KEGG R01063; MetaNetX MNXR100041

Genes: QQR29238_1, QQR30884_1, QQR30528_1, QQR32111_1